One subsystem of Genome-scale model of Yarrowia lipolytica W29 (yhong075-sketch/iyali26_gem), a genome-scale metabolic model of Yarrowia lipolytica: 9 reactions and 10 genes.

1. 2-aminoadipate transaminase, EC 2.6.1.39, 2.6.1.57
   2-oxoadipic acid + L-glutamate + 2 H+_p+1 ⇌ 2-oxoglutarate + L-2-aminoadipate  (cytoplasm)
   Genes: COBRAProtein18 or YALI1_E24922g or YALI1_E34072g

2. saccharopine dehydrogenase (NAD, L-lysine forming), EC 1.5.1.7
   H2O + NAD + L-saccharopine + H+_p+1 ⇌ 2-oxoglutarate + NADH + L-lysine  (cytoplasm)
   Genes: COBRAProtein615

3. L-aminoadipate-semialdehyde dehydrogenase (NADPH), EC 1.2.1.31
   H+_p+1 + NADPH + L-2-aminoadipate ⇌ H2O + NADP(+)_C21H28N7O17P3 + L-allysine  (cytoplasm)
   Genes: COBRAProtein463 and COBRAProtein464

4. saccharopine dehydrogenase (NADP, L-glutamate forming), EC 1.5.1.10
   H+_p+1 + NADPH + L-glutamate + L-allysine ⇌ H2O + NADP(+)_C21H28N7O17P3 + L-saccharopine  (cytoplasm)
   Genes: YALI1_D29481g

5. homocitrate synthase, EC 2.3.3.14
   acetyl-CoA + 2-oxoglutarate + H2O → CoA + homocitrate  (nucleus)
   Genes: COBRAProtein421

6. homocitrate synthase, EC 2.3.3.14
   H2O + acetyl-CoA + 2-oxoglutarate → CoA + homocitrate  (mitochondria)
   Genes: COBRAProtein421

7. 2-methylcitrate dehydratase, EC 4.2.1.114, 4.2.1.36
   homocitrate ⇌ H2O + but-1-ene-1,2,4-tricarboxylic acid + 3 H+_p+1  (mitochondria)
   Genes: COBRAProtein33

8. homoacontinate hydratase, EC 4.2.1.36
   H2O + but-1-ene-1,2,4-tricarboxylic acid + 3 H+_p+1 ⇌ homoisocitrate  (mitochondria)
   Genes: COBRAProtein33

9. homoisocitrate dehydrogenase, EC 1.1.1.87
   NAD + homoisocitrate → 2 H+_p+1 + NADH + CO2 + 2-oxoadipic acid  (mitochondria)
   Genes: YALI1_D13238g

Genes: COBRAProtein18, YALI1_E24922g, YALI1_E34072g, COBRAProtein33, COBRAProtein421, YALI1_D13238g, COBRAProtein615, YALI1_D29481g, COBRAProtein463, COBRAProtein464

Subsystem: Lysine biosynthesis